One subsystem of bin_143 (David-Lee86/min-com-choc), a genome-scale metabolic model of an organism or community that the file does not name: 13 reactions and 19 genes.

- S-adenosyl-L-methionine + uroporphyrinogen-III → H+ + S-adenosyl-L-homocysteine + precorrin-1 in the cytosol. S-adenosyl-L-methionine:uroporphyrinogen-III C-methyltransferase, no gene assigned.
- S-adenosyl-L-methionine + precorrin-1 → S-adenosyl-L-homocysteine + precorrin-2 in the cytosol. S-adenosyl-L-methionine:precorrin-1 C-methyltransferase, no gene assigned.
- S-adenosyl-L-methionine + precorrin-2 → H+ + S-adenosyl-L-homocysteine + precorrin-3A in the cytosol. S-Adenosyl-L-methionine:precorrin-4 C20-methyltransferase, encoded by bin_143_contig7_12714_13439_-.
- precorrin-3A + dioxygen + NADH + H+ → precorrin-3B + H2O + NAD+ in the cytosol. precorrin-3A,NADH:oxygen oxidoreductase (20-hydroxylating), encoded by (bin_143_contig7_14056_14541_-) or (bin_143_contig7_14554_15012_-) or (bin_143_contig7_14966_15295_-).
- S-adenosyl-L-methionine + precorrin-3B → 2 H+ + precorrin-4 + S-adenosyl-L-homocysteine in the cytosol. S-Adenosyl-L-methionine:precorrin-3B C17-methyltransferase, encoded by bin_143_contig7_11959_12717_-.
- S-adenosyl-L-methionine + precorrin-4 → precorrin-5 + S-adenosyl-L-homocysteine + H+ in the cytosol. S-adenosyl-L-methionine:precorrin-4 C11 methyltransferase, encoded by bin_143_contig7_8720_9478_-.
- S-adenosyl-L-methionine + precorrin-5 + H2O → 2 H+ + precorrin-6A + S-adenosyl-L-homocysteine + acetate in the cytosol. Precorrin 5 <=> Precorrin 6X, no gene assigned.
- precorrin-6A + NADPH + H+ → precorrin-6B + NADP+ in the cytosol. precorrin-6Y:NADP+ oxidoreductase, encoded by (bin_143_contig7_11639_11863_+) or (bin_143_contig7_11073_11621_+).
- S-adenosyl-L-methionine + precorrin-6B + H+ → precorrin-7 + S-adenosyl-L-homocysteine + CO2 in the cytosol. RXN-13824, no gene assigned.
- S-adenosyl-L-methionine + precorrin-7 → precorrin-8x + S-adenosyl-L-homocysteine + 2 H+ in the cytosol. RXN-13826, no gene assigned.
- H+ + precorrin-8x → hydrogenobyrinate in the cytosol. Precorrin 8X 11,12-methylmutase, encoded by bin_143_contig7_13440_14069_-.
- hydrogenobyrinate + 2 L-glutamine + 2 ATP + 2 H2O → 2 H+ + 2 L-glutamate + hydrogenobyrinate a,c-diamide + 2 ADP + 2 phosphate in the cytosol. rxn06887, encoded by (bin_143_contig3_27516_27866_-) or (bin_143_contig3_27899_28876_-).
- hydrogenobyrinate a,c-diamide + Co2+ + ATP + H2O → 3 H+ + cob(II)yrinate a,c-diamide + ADP + phosphate in the cytosol. hydrogenobyrinic-acid-a,c-diamide:cobalt cobalt-ligase (ADP-forming), encoded by (bin_143_contig2_128819_129826_+) or (bin_143_contig3_30968_31519_-) or (bin_143_contig3_30153_30923_-) or (bin_143_contig3_31919_32344_-) or (bin_143_contig3_28873_29736_-) or (bin_143_contig2_129840_131777_+) or (bin_143_contig3_29771_30136_-) or (bin_143_contig3_31555_31812_-).

Subsystem: cob(II)yrinate a,c-diamide biosynthesis II (late cobalt incorporation)